Folate Metabolism in Escherichia coli str. K-12 substr. MG1655
Subsystem of eciML1515-bayesian (HanhanXioyoge/ECOMAP), a genome-scale metabolic model of Escherichia coli str. K-12 substr. MG1655. It holds 11 reactions and 10 genes.
The model file names no subsystems; reactions are grouped by the subsystem or pathway that their identifiers have in BiGG, VMH, KEGG or MetaCyc, so a group may be only a fragment of its pathway.

- Glycolaldehyde + H2O + NAD+ + 0.0827956 prot_P25553 → Glycolate + 2 H+ + NADH in the cytosol. Glycolaldehyde dehydrogenase (EC 1.2.1.21), encoded by aldA.
- 5-Formyltetrahydrofolate + H+ + 0.280502 prot_P0AC28 → H2O + 5,10-Methenyltetrahydrofolate in the cytosol. Aminomethyltransferase (EC 2.1.2.10), encoded by fau.
- H2O + 5,10-Methenyltetrahydrofolate + 0.210943 prot_P24186 → 10-Formyltetrahydrofolate + H+ in the cytosol. Methenyltetrahydrofolate cyclohydrolase (EC 3.5.4.9, 1.5.1.15), encoded by folD.
- 10-Formyltetrahydrofolate + H2O + 16.0995 prot_P37051 → Formate + H+ + 5,6,7,8-Tetrahydrofolate in the cytosol. Formyltetrahydrofolate deformylase (EC 3.5.1.10), encoded by purU.
- ATP + Formate + 5,6,7,8-Tetrahydrofolate → 10-Formyltetrahydrofolate + ADP + Phosphate in the cytosol. Formate-tetrahydrofolate ligase (EC 6.3.4.3), no gene assigned.
- 10-Formyltetrahydrofolate + H+ + 0.210943 prot_P24186 → H2O + 5,10-Methenyltetrahydrofolate in the cytosol. Methenyltetrahydrofolate cyclohydrolase (reversible) (EC 3.5.4.9, 1.5.1.15), encoded by folD.
- 5,10-Methenyltetrahydrofolate + NADPH + 0.210943 prot_P24186 → 5,10-Methylenetetrahydrofolate + NADP+ in the cytosol. Methylenetetrahydrofolate dehydrogenase (NADP) (reversible) (EC 1.5.1.5), encoded by folD.
- 5,10-Methylenetetrahydrofolate + NADP+ + 0.210943 prot_P24186 → 5,10-Methenyltetrahydrofolate + NADPH in the cytosol. Methylenetetrahydrofolate dehydrogenase (NADP) (EC 1.5.1.5), encoded by folD.
- H2O + 5,10-Methenyltetrahydrofolate + 0.0196688 prot_P0A825 → 5-Formyltetrahydrofolate + H+ in the cytosol. Tetrahydrofolate aminomethyltransferase (EC 2.1.2.10), encoded by glyA.
- 2 H+ + 5,10-Methylenetetrahydrofolate + NADH + 0.167187 prot_P0AEZ1 → 5-Methyltetrahydrofolate + NAD+ in the cytosol. 5,10-methylenetetrahydrofolate reductase (NADH) (EC 1.5.1.20), encoded by metF.
- Glycine + NAD+ + 5,6,7,8-Tetrahydrofolate + 0.673684 prot_P0A9P0 + 1.38724 prot_P33195 + 0.183559 prot_P0A6T9 + 0.533586 prot_P27248 → CO2 + 5,10-Methylenetetrahydrofolate + NADH + Ammonium in the cytosol. Glycine Cleavage System (EC 1.4.4.2, 1.8.1.4, 2.1.2.10), encoded by gcvH and gcvP and lpd and gcvT.